One subsystem of EMBL GEMs Prevotella albensis DSM 11370 JCM 12258, a genome-scale metabolic model of Prevotella albensis DSM 11370 JCM 12258: 4 reactions and 2 genes.
The model file names no subsystems; reactions are grouped by the subsystem or pathway that their identifiers have in BiGG, VMH, KEGG or MetaCyc, so a group may be only a fragment of its pathway.

1. Hydroxymethylpyrimidine kinase (CTP)
   4-Amino-5-hydroxymethyl-2-methylpyrimidine + CTP -> 4-Amino-2-methyl-5-phosphomethylpyrimidine + CDP + H+  (cytosol)
   Genes: WP_024989523.1

2. Hydroxymethylpyrimidine kinase (UTP)
   4-Amino-5-hydroxymethyl-2-methylpyrimidine + UTP -> 4-Amino-2-methyl-5-phosphomethylpyrimidine + H+ + UDP  (cytosol)
   Genes: WP_024989523.1

3. Hydroxymethylpyrimidine kinase (GTP)
   4-Amino-5-hydroxymethyl-2-methylpyrimidine + GTP -> 4-Amino-2-methyl-5-phosphomethylpyrimidine + GDP + H+  (cytosol)
   Genes: WP_024989523.1

4. Phosphopantothenate-cysteine ligase, EC 6.3.2.5
   D-4'-Phosphopantothenate + CTP + L-Cysteine -> N-((R)-4-Phosphopantothenoyl)-L-cysteine + CDP + H+ + Phosphate  (cytosol)
   Genes: WP_024990427.1

Subsystem: Vitamins and Cofactor Biosynthesis